One subsystem of Gut microbiome atlas model msp_0221, a genome-scale metabolic model of Acidaminococcus intestini (metagenomic species pangenome msp_0221): 8 reactions.
The model file names no subsystems; reactions are grouped by the subsystem or pathway that their identifiers have in BiGG, VMH, KEGG or MetaCyc, so a group may be only a fragment of its pathway.

1. ATP:pyridoxal 5'-phosphotransferase, EC 2.7.1.35
   ATP + Pyridoxal → ADP + Pyridoxal phosphate  (cytosol)

2. Pyridoxine:NADP+ 4-oxidoreductase, EC 1.1.1.65
   NADPH + H+ + Pyridoxal → NADP + Pyridoxol  (cytosol)

3. ATP:pyridoxal 5'-phosphotransferase, EC 2.7.1.35
   ATP + Pyridoxol → ADP + Pyridoxine phosphate  (cytosol)

4. ATP:pyridoxal 5'-phosphotransferase, EC 2.7.1.35
   ATP + PM → ADP + Pyridoxamine phosphate  (cytosol)

5. O-Phospho-4-hydroxy-L-threonine:2-oxoglutarate aminotransferase, EC 2.6.1.52
   2-Oxoglutarate + 4-(Phosphonooxy)-threonine ⇌ L-Glutamate + 2-Oxo-3-hydroxy-4-phosphobutanoate  (cytosol)

6. O-Phospho-4-hydroxy-L-threonine phospho-lyase (adding water), EC 4.2.3.1
   H2O + 4-(Phosphonooxy)-threonine → Phosphate + H+ + 4-Hydroxy-L-threonine  (cytosol)

7. NAD-dependent threonine 4-phosphate dehydrogenase, EC 1.1.1.262
   NAD + 4-(Phosphonooxy)-threonine ⇌ NADH + H+ + 2-Amino-3-oxo-4-phosphonooxybutyrate  (cytosol)

8. rxn05116
   H+ + 2-Amino-3-oxo-4-phosphonooxybutyrate → CO2 + 3-Amino-2-oxopropyl phosphate  (cytosol)

Subsystem: Vitamin B6 metabolism